# Cardiolipin Biosynthesis CL(20:4(5Z,8Z,11Z,14Z)/18:0/18:2(9Z,12Z)/22:5(4Z,7Z,10Z,13Z,16Z)) (SMP0694751)

Organism: Rattus norvegicus
Category: Metabolite Pathway / Metabolic

## Summary
Cardiolipin (CL) is an important component of the inner mitochondrial membrane where it constitutes about 20% of the total lipid composition. It is essential for the optimal function of numerous enzymes that are involved in mitochondrial energy metabolism (Wikipedia). Cardiolipin biosynthesis occurs mainly in the mitochondria, but there also exists an alternative synthesis route for CDP-diacylglycerol that takes place in the endoplasmic reticulum. This second route may supplement this pathway. All membrane-localized enzymes are coloured dark green in the image. First, dihydroxyacetone phosphate (or glycerone phosphate) from glycolysis is used by the cytosolic enzyme glycerol-3-phosphate dehydrogenase [NAD(+)] to synthesize sn-glycerol 3-phosphate. Second, the mitochondrial outer membrane enzyme glycerol-3-phosphate acyltransferase esterifies an acyl-group to the sn-1 position of sn-glycerol 3-phosphate to form 1-acyl-sn-glycerol 3-phosphate (lysophosphatidic acid or LPA). Third, the enzyme 1-acyl-sn-glycerol-3-phosphate acyltransferase converts LPA into phosphatidic acid (PA or 1,2-diacyl-sn-glycerol 3-phosphate) by esterifying an acyl-group to the sn-2 position of the glycerol backbone. PA is then transferred to the inner mitochondrial membrane to continue cardiolipin synthesis. Fourth, magnesium-dependent phosphatidate cytidylyltransferase catalyzes the conversion of PA into CDP-diacylglycerol. Fifth, CDP-diacylglycerol--glycerol-3-phosphate 3-phosphatidyltransferase synthesizes phosphatidylglycerophosphate (PGP). Sixth, phosphatidylglycerophosphatase and protein-tyrosine phosphatase dephosphorylates PGP to form phosphatidylglycerol (PG). Last, cardiolipin synthase catalyzes the synthesis of cardiolipin by transferring a phosphatidyl group from a second CDP-diacylglycerol to PG. It requires a divalent metal cation cofactor.

## References
PMID 15057822, PMID 22673903, PMID 15489334, PMID 15632090